Glycine, serine and threonine metabolism - Bacillus thuringiensis serovar finitimus YBT-020
KEGG pathway btf00260
Organism: Bacillus thuringiensis serovar finitimus YBT-020 (Prokaryotes > Bacteria > Bacilli > Bacillus)
The steps and any description are KEGG's general ones. This genome's genes are matched to them by orthology.
Class: Metabolism > Amino acid metabolism

Serine is derived from 3-phospho-D-glycerate, an intermediate of glycolysis, and glycine is derived from serine. Threonine is an essential amino acid, which animals cannot synthesize. In bacteria and plants, threonine is derived from aspartate.

Threonine biosynthesis, aspartate => homoserine => threonine (module M00018, complete in this genome)
1. L-Aspartate => 4-Phospho-L-aspartate. ATP + L-Aspartate <=> ADP + 4-Phospho-L-aspartate (R00480, EC 2.7.2.4). Catalysed by aspartate kinase: YBT020_09470, YBT020_18625.
2. 4-Phospho-L-aspartate => L-Aspartate 4-semialdehyde. L-Aspartate 4-semialdehyde + Orthophosphate + NADP+ <=> 4-Phospho-L-aspartate + NADPH + H+ (R02291, EC 1.2.1.11). Catalysed by aspartate-semialdehyde dehydrogenase: YBT020_12320, YBT020_18630.
3. L-Aspartate 4-semialdehyde <=> L-Homoserine. L-Homoserine + NAD+ <=> L-Aspartate 4-semialdehyde + NADH + H+ (R01773, EC 1.1.1.3). Catalysed by homoserine dehydrogenase: YBT020_10245, YBT020_13015, YBT020_26950. Alternatively: L-Homoserine + NADP+ <=> L-Aspartate 4-semialdehyde + NADPH + H+ (R01775, EC 1.1.1.3). Catalysed by homoserine dehydrogenase: YBT020_10245, YBT020_13015, YBT020_26950.
4. L-Homoserine => O-Phospho-L-homoserine. ATP + L-Homoserine <=> ADP + O-Phospho-L-homoserine (R01771, EC 2.7.1.39). Catalysed by homoserine kinase: YBT020_10255.
5. O-Phospho-L-homoserine => L-Threonine. O-Phospho-L-homoserine + H2O <=> L-Threonine + Orthophosphate (R01466, EC 4.2.3.1). Catalysed by threonine synthase: YBT020_10250.

Glycine cleavage system (module M00621, complete in this genome)
1. Glycine + Lipoylprotein <=> [Protein]-S8-aminomethyldihydrolipoyllysine + CO2 (R03425, EC 1.4.4.2). Catalysed by glycine cleavage system P protein (glycine dehydrogenase) subunit 1: YBT020_20850; glycine cleavage system P protein (glycine dehydrogenase) subunit 2: YBT020_20845.
2. [Protein]-S8-aminomethyldihydrolipoyllysine + Tetrahydrofolate <=> Dihydrolipoylprotein + 5,10-Methylenetetrahydrofolate + Ammonia (R04125, EC 2.1.2.10). Catalysed by glycine cleavage system T protein (aminomethyltransferase): gcvT (YBT020_20855).
3. Dihydrolipoylprotein => Lipoylprotein. Dihydrolipoylprotein + NAD+ <=> Lipoylprotein + NADH + H+ (R03815, EC 1.8.1.4). Catalysed by dihydrolipoyl dehydrogenase: acoL (YBT020_13840), YBT020_19510, YBT020_20510.
4. From the substrate of step 2: Glycine + Tetrahydrofolate => Ammonia + 5,10-Methylenetetrahydrofolate. Glycine + Tetrahydrofolate + NAD+ <=> 5,10-Methylenetetrahydrofolate + Ammonia + CO2 + NADH + H+ (R01221, EC 1.4.1.27). Catalysed by glycine cleavage system P protein (glycine dehydrogenase) subunit 1: YBT020_20850; glycine cleavage system P protein (glycine dehydrogenase) subunit 2: YBT020_20845; dihydrolipoyl dehydrogenase: acoL, YBT020_19510, YBT020_20510; glycine cleavage system T protein (aminomethyltransferase): gcvT; glycine cleavage system H protein: YBT020_24780.

Serine biosynthesis, glycerate-3P => serine (module M00020, partly present)
1. 3-Phospho-D-glycerate <=> 3-Phosphonooxypyruvate. 3-Phospho-D-glycerate + NAD+ <=> 3-Phosphonooxypyruvate + NADH + H+ (R01513, EC 1.1.1.95). Catalysed by D-3-phosphoglycerate dehydrogenase / 2-oxoglutarate reductase: YBT020_16110.
2. 3-Phosphonooxypyruvate <=> O-Phospho-L-serine. O-Phospho-L-serine + 2-Oxoglutarate <=> 3-Phosphonooxypyruvate + L-Glutamate (R04173, EC 2.6.1.52). Catalysed by phosphoserine aminotransferase: YBT020_16115.
3. O-Phospho-L-serine => L-Serine. Reaction R00582. No gene is listed for this step.

Further reactions
- Glycine <=> L-Serine. 5,10-Methylenetetrahydrofolate + Glycine + H2O <=> Tetrahydrofolate + L-Serine (R00945, EC 2.1.2.1). Catalysed by glycine hydroxymethyltransferase: glyA (YBT020_26505).
- L-Serine => Pyruvate. L-Serine <=> Pyruvate + Ammonia (R00220, EC 4.3.1.17, 4.3.1.19). Catalysed by L-serine dehydratase: YBT020_20380, YBT020_20385; threonine dehydratase: YBT020_09680, YBT020_12495.
- L-Cystathionine <=> L-Cysteine. L-Cystathionine + H2O <=> L-Cysteine + Ammonia + 2-Oxobutanoate (R01001, EC 4.4.1.1). Catalysed by cystathionine gamma-lyase / homocysteine desulfhydrase: YBT020_21535.
- L-Threonine <=> Glycine. L-Threonine <=> Glycine + Acetaldehyde (R00751, EC 4.1.2.48). Catalysed by threonine aldolase: YBT020_25565.
- Glycine <=> L-2-Amino-3-oxobutanoic acid. Acetyl-CoA + Glycine <=> CoA + L-2-Amino-3-oxobutanoic acid (R00371, EC 2.3.1.29). Catalysed by glycine C-acetyltransferase: YBT020_03365.
- Glycine <=> L-Allothreonine. L-Allothreonine <=> Glycine + Acetaldehyde (R06171, EC 4.1.2.48). Catalysed by threonine aldolase: YBT020_25565.
- L-Threonine => 2-Oxobutanoate. L-Threonine <=> 2-Oxobutanoate + Ammonia (R00996, EC 4.3.1.19). Catalysed by threonine dehydratase: YBT020_09680, YBT020_12495.
- L-Serine <=> D-Serine (R00589, EC 5.1.1.10). Catalysed by amino-acid racemase: YBT020_11390, YBT020_23415.
- D-Serine <=> Pyruvate. D-Serine <=> Pyruvate + Ammonia (R00221, EC 4.3.1.18). Catalysed by D-serine dehydratase: YBT020_09295.
- L-Serine => Phosphatidylserine. CDP-diacylglycerol + L-Serine <=> CMP + Phosphatidylserine (R01800, EC 2.7.8.8). Catalysed by CDP-diacylglycerol---serine O-phosphatidyltransferase: YBT020_05075, YBT020_07730.
- L-Serine => L-Tryptophan. L-Serine + Indoleglycerol phosphate <=> L-Tryptophan + D-Glyceraldehyde 3-phosphate + H2O (R02722, EC 4.2.1.20). Catalysed by tryptophan synthase alpha chain: trpA (YBT020_06870); tryptophan synthase beta chain: YBT020_06865.
- D-Glycerate <=> Hydroxypyruvate. D-Glycerate + NAD+ <=> Hydroxypyruvate + NADH + H+ (R01388, EC 1.1.1.81). Catalysed by glyoxylate/hydroxypyruvate/2-ketogluconate reductase: YBT020_24080.
- D-Glycerate <=> Hydroxypyruvate. D-Glycerate + NADP+ <=> Hydroxypyruvate + NADPH + H+ (R01392, EC 1.1.1.79, 1.1.1.81). Catalysed by glyoxylate/hydroxypyruvate/2-ketogluconate reductase: YBT020_24080.
- D-Glycerate => 2-Phospho-D-glycerate. D-Glycerate + ATP <=> 2-Phospho-D-glycerate + ADP (R08572, EC 2.7.1.165). Catalysed by glycerate 2-kinase: YBT020_00755.
- 2-Phospho-D-glycerate <=> 3-Phospho-D-glycerate (R01518, EC 5.4.2.11, 5.4.2.12). Catalysed by 2,3-bisphosphoglycerate-dependent phosphoglycerate mutase: YBT020_09155, YBT020_10765, gpmA (YBT020_12590), YBT020_18345, YBT020_24670; 2,3-bisphosphoglycerate-independent phosphoglycerate mutase: YBT020_25360.

Modules complete in this genome
- Threonine biosynthesis, aspartate => homoserine => threonine (M00018)
- Glycine cleavage system (M00621)
